Triacylglycerol Degradation TG(20:1(11Z)/20:1(11Z)/18:3(6Z,9Z,12Z)) (SMP0013718, PW014582)

Organism: Arabidopsis thaliana
Category: Metabolic

Description
In higher plants, the primary seed storage reserve is triacylglycerol rather than carbohydrates. Thus, triacylglycerol degradation is an important pathway from which plants obtain energy for growth. First, triacylglycerol lipase, an enzyme localized to the oil body (storage vacuole) membrane, catalyzes the conversion of a triglyceride into a 1,2-diglyceride. Second, the predicted enzyme diglyceride lipase (coloured orange in the image) is theorized to catalyze the conversion of a 1,2-diglyceride iinto a 2-acylglycerol. Third, a 2-acylglycerol is spontaneously converted into a 1-monoglyceride. Fourth, acylhydrolase catalyzes the conversion of a 1-monoglyceride into glycerol. Fifth, glycerol kinase catalyzes the conversion of glycerol into glycerol 3-phosphate. Sixth, glycerol-3-phosphate dehydrogenase (coloured dark green in the image), localized to the mitochondrial inner membrane, catalyzes the conversion of glycerol 3-phosphate into glycerone phosphate.

Steps
1. Water + TG(20:1(11Z)/20:1(11Z)/18:3(6Z,9Z,12Z)) => Gamma-Linolenic acid + Hydrogen Ion + DG(20:1(11Z)/20:1(11Z)/0:0); enzyme: triacylglycerol lipase (SDP1); EC 3.1.1.3
2. Water + DG(20:1(11Z)/20:1(11Z)/0:0) => Hydrogen Ion + 11Z-Eicosenoic acid + MG(0:0/20:1(11Z)/0:0); enzyme: diglyceride lipase (?); EC 3.1.1.34/3.1.1.79
3. MG(0:0/20:1(11Z)/0:0) => MG(20:1(11Z)/0:0/0:0); spontaneous
4. Water + MG(20:1(11Z)/0:0/0:0) => Glycerol + Hydrogen Ion + 11Z-Eicosenoic acid; enzyme: acylhydrolase (DSEL); EC 3.1.1.23
5. Glycerol + Adenosine triphosphate <=> Adenosine diphosphate + Hydrogen Ion + Glycerol 3-phosphate; enzyme: glycerol kinase (NHO1); EC 2.7.1.30
6. Transport: Glycerol 3-phosphate [Cytosol] => Glycerol 3-phosphate [Mitochondrial Inner Membrane]; transporter: glycerol 3-phosphate transporter (?)
7. Glycerol 3-phosphate + an electron-transfer quinone => Glycerone phosphate + electron-transfer quinol; enzyme: glycerol-3-phosphate dehydrogenase (SDP6); EC 1.1.5.3

Linked pathways
diacylglycerol and triacylglycerol biosynthesis via TG(20:1(11Z)/20:1(11Z)/18:3(6Z,9Z,12Z))

Proteins
glycerol kinase (NHO1, Q9M8L4); acylhydrolase (DSEL, O49523); glycerol 3-phosphate transporter (?, Z0Z000); glycerol-3-phosphate dehydrogenase (SDP6, Q9SS48); diglyceride lipase (?, Z0Z000); triacylglycerol lipase (SDP1, Q9LZA6)

Metabolites
11Z-Eicosenoic acid; Adenosine diphosphate; Adenosine triphosphate; DG(20:1(11Z)/20:1(11Z)/0:0); Gamma-Linolenic acid; Glycerol; Glycerol 3-phosphate; Glycerone phosphate; Hydrogen Ion; MG(0:0/20:1(11Z)/0:0); MG(20:1(11Z)/0:0/0:0); TG(20:1(11Z)/20:1(11Z)/18:3(6Z,9Z,12Z)); Water; an electron-transfer quinone; electron-transfer quinol

References
PMID 22303259, PMID 21477884, PMID 14756771, PMID 12586344